One subsystem of Lactobacillus parabuchneri strain FAM23165 (Tjmoutinho/Lactobacillus), a genome-scale metabolic model of Lentilactobacillus parabuchneri: 11 reactions and 9 genes.
The model file names no subsystems; reactions are grouped by the subsystem or pathway that their identifiers have in BiGG, VMH, KEGG or MetaCyc, so a group may be only a fragment of its pathway.

- CoA + apo-ACP <=> Adenosine 3-5-bisphosphate + ACP in the cytosol. CoA:apo-[acyl-carrier-protein] pantetheinephosphotransferase (EC 2.7.8.-, 2.7.8.7), encoded by 152331_._21_._peg_._1542.
- ATP + PAN <=> ADP + H+ + 4-phosphopantothenate in the cytosol. ATP:pantothenate 4'-phosphotransferase (EC 2.7.1.33), encoded by 152331_._21_._peg_._1607 or 152331_._21_._peg_._1607.
- CTP + L-Cysteine + 4-phosphopantothenate => PPi + CMP + 2 H+ + (R)-4'-Phosphopantothenoyl-L-cysteine in the cytosol. (R)-4'-Phosphopantothenate:L-cysteine ligase (EC 6.3.2.5), encoded by 152331_._21_._peg_._2345.
- ATP + N-Pantothenoylcysteine <=> ADP + H+ + (R)-4'-Phosphopantothenoyl-L-cysteine in the cytosol. ATP:pantothenate 4'-phosphotransferase (EC 2.7.1.33), encoded by 152331_._21_._peg_._1607.
- H+ + (R)-4'-Phosphopantothenoyl-L-cysteine => CO2 + Phosphopantetheine in the cytosol. N-[(R)-4'-Phosphopantothenoyl]-L-cysteine carboxy-lyase (EC 4.1.1.36), encoded by 152331_._21_._peg_._2345 and 152331_._21_._peg_._2345.
- ATP + Phosphopantetheine <=> PPi + Dephospho-CoA in the cytosol. ATP:pantetheine-4'-phosphate adenylyltransferase (EC 2.7.7.3), encoded by 152331_._21_._peg_._215.
- ATP + Dephospho-CoA => ADP + CoA + H+ in the cytosol. ATP:dephospho-CoA 3'-phosphotransferase (EC 2.7.1.24), encoded by 152331_._21_._peg_._2212.
- ATP + Pantetheine <=> ADP + H+ + Phosphopantetheine in the cytosol. ATP:pantothenate 4'-phosphotransferase (EC 2.7.1.33, 2.7.1.34), encoded by 152331_._21_._peg_._1607.
- ATP + L-Cysteine + 4-phosphopantothenate => PPi + AMP + 2 H+ + (R)-4'-Phosphopantothenoyl-L-cysteine in the cytosol. (R)-4'-Phosphopantothenate:L-cysteine ligase (EC 6.3.2.5, 6.3.2.51), encoded by 152331_._21_._peg_._2345.
- NADP + Pantoate <=> NADPH + H+ + 2-Dehydropantoate in the cytosol. (R)-Pantoate:NADP+ 2-oxidoreductase (EC 1.1.1.169), encoded by (152331_._21_._peg_._1095 or 152331_._21_._peg_._1349 or 152331_._21_._peg_._794) or (152331_._21_._peg_._1095 or 152331_._21_._peg_._1349 or 152331_._21_._peg_._794).
- H2O + 3-Methyl-2-oxobutanoate + 5-10-Methylenetetrahydrofolate <=> Tetrahydrofolate + 2-Dehydropantoate in the cytosol. 5,10-Methylenetetrahydrofolate:3-methyl-2-oxobutanoate hydroxymethyltransferase (EC 2.1.2.11), encoded by 152331_._21_._peg_._594.

Subsystem: Pantothenate and CoA biosynthesis